Threonine and Lysine Metabolism in Escherichia coli (genome 562.19635)
Subsystem of BiGGr 562_19635, a genome-scale metabolic model of Escherichia coli (genome 562.19635). It holds 19 reactions and 24 genes.
The model file names no subsystems; reactions are grouped by the subsystem or pathway that their identifiers have in BiGG, VMH, KEGG or MetaCyc, so a group may be only a fragment of its pathway.

- H2O + N-(3-carboxylatopropionyl)-LL-2,6-diaminopimelate(2-) => (2S,6S)-2,6-diaminopimelic acid dizwitterion + succinate(2-) in the cytosol. succinyl-diaminopimelate desuccinylase (EC 3.5.1.18), encoded by OHNHADJM_02472. Rhea 22608.
- (2S,6S)-2,6-diaminopimelic acid dizwitterion <=> meso-2,6-diaminopimelic acid dizwitterion in the cytosol. diaminopimelate epimerase (EC 5.1.1.7), encoded by OHNHADJM_03935. Rhea 15393.
- meso-2,6-diaminopimelic acid dizwitterion + hydron => CO2 + L-lysinium(1+) in the cytosol. diaminopimelate decarboxylase (EC 4.1.1.20), encoded by OHNHADJM_02877. Rhea 15101.
- L-lysinium(1+) <=> (3S)-3,6-diammoniohexanoate in the cytosol. lysine 2,3-aminomutase (EC 5.4.3.2), encoded by OHNHADJM_04280. Rhea 19177.
- hydron + L-lysinium(1+) => cadaverine(2+) + CO2 in the cytosol. lysine decarboxylase (EC 4.1.1.18), encoded by OHNHADJM_00185 or OHNHADJM_04265. Rhea 22352.
- ATP(4-) + L-homoserine => ADP(3-) + hydron + O-phosphonato-L-homoserine(2-) in the cytosol. homoserine kinase (EC 2.7.1.39), encoded by OHNHADJM_00002. Rhea 13985.
- L-aspartate(1-) + ATP(4-) <=> 4-phosphonato-L-aspartic acid(2-) + ADP(3-) in the cytosol. aspartate kinase (EC 2.7.2.4), encoded by OHNHADJM_00001 or OHNHADJM_04083 or OHNHADJM_04144. Rhea 23776.
- L-aspartic acid 4-semialdehyde + NADP(3-) + phosphate <=> 4-phosphonato-L-aspartic acid(2-) + hydron + NADPH(4-) in the cytosol. aspartate-semialdehyde dehydrogenase (EC 1.2.1.11), encoded by OHNHADJM_03550. Rhea 24284.
- (S)-2,3-dihydrodipicolinate(2-) + hydron + NADPH(4-) => NADP(3-) + (S)-2,3,4,5-tetrahydrodipicolinate(2-) in the cytosol. dihydrodipicolinate reductase (NADPH) (EC 1.3.1.26), encoded by OHNHADJM_00028.
- L-homoserine + NADP(3-) <=> L-aspartic acid 4-semialdehyde + hydron + NADPH(4-) in the cytosol. homoserine dehydrogenase (NADPH) (EC 1.1.1.3), encoded by OHNHADJM_04083 or OHNHADJM_00001. Rhea 15761.
- L-aspartic acid 4-semialdehyde + pyruvate => (S)-2,3-dihydrodipicolinate(2-) + 2 H2O + hydron in the cytosol. dihydrodipicolinate synthase, encoded by OHNHADJM_02480. Rhea 14845.
- L-allothreonine zwitterion + NADP(3-) <=> L-2-amino-3-oxobutanoic acid + hydron + NADPH(4-) in the cytosol. L-allo-threonine dehydrogenase (EC 1.1.1.381), encoded by OHNHADJM_01554. Rhea 30055.
- L-2-amino-3-oxobutanoic acid + hydron => ammonioacetone + CO2 in the cytosol. L-2-amino-3-oxobutanoate decarboxylation (spontaneous) (EC 1.1.1.381), spontaneous (no gene). Rhea 25653.
- ammonioacetone + hydron + NADH(2-) <=> (2R)-2-hydroxypropylammonium + NAD(1-) in the cytosol. aminopropanol dehydrogenase reversible (EC 1.1.1.75, 2.3.1.37), encoded by OHNHADJM_04093. Rhea 16517.
- H2O + succinyl-CoA(5-) + (S)-2,3,4,5-tetrahydrodipicolinate(2-) => coenzyme A(4-) + L-2-succinylamino-6-oxoheptanedioate(3-) in the cytosol. tetrahydrodipicolinate succinylase (EC 2.3.1.117), encoded by OHNHADJM_00164. Rhea 17325.
- 2-oxoglutarate(2-) + N-(3-carboxylatopropionyl)-LL-2,6-diaminopimelate(2-) <=> L-glutamate(1-) + L-2-succinylamino-6-oxoheptanedioate(3-) in the cytosol. succinyldiaminopimelate transaminase (EC 2.6.1.17), encoded by OHNHADJM_03473 or OHNHADJM_01726 or OHNHADJM_02664 or OHNHADJM_00893. Rhea 11960.
- H2O + O-phosphonato-L-threonine(2-) => phosphate + L-threonine zwitterion in the periplasm. phospho-L-threonine phosphatase (periplasmic) (EC 3.1.3), encoded by OHNHADJM_04180 or OHNHADJM_00409. Rhea 30579.
- L-allothreonine zwitterion => acetaldehyde + glycine in the cytosol. L-allo-Threonine Aldolase, encoded by OHNHADJM_02587 or OHNHADJM_00859. Rhea 26209.
- L-threonine zwitterion => acetaldehyde + glycine in the cytosol. Threonine aldolase (EC 4.1.2.48, 4.1.2.5), encoded by OHNHADJM_02587 or OHNHADJM_00859. Rhea 19625.

Genes: OHNHADJM_04280, OHNHADJM_02472, OHNHADJM_03935, OHNHADJM_00028, OHNHADJM_00002, OHNHADJM_03473, OHNHADJM_01726, OHNHADJM_02664, OHNHADJM_00893, OHNHADJM_02480, OHNHADJM_00001, OHNHADJM_04083, OHNHADJM_04144, OHNHADJM_03550, OHNHADJM_02877, OHNHADJM_04180, OHNHADJM_00409, OHNHADJM_00185, OHNHADJM_04265, OHNHADJM_00164, OHNHADJM_02587, OHNHADJM_00859, OHNHADJM_01554, OHNHADJM_04093